Nucleotides in an organism or community that the file does not name
Subsystem of SRR9219986.asm1 (Gibbons-Lab/2021_microbiome_course_data), a genome-scale metabolic model of an organism or community that the file does not name. It holds 7 reactions and 7 genes.
The model file names no subsystems; reactions are grouped by the subsystem or pathway that their identifiers have in BiGG, VMH, KEGG or MetaCyc, so a group may be only a fragment of its pathway.

1. Adenylate kinase (d form) (ADKd)
   DAMP + DATP <=> 2 DADP  (cytosol)
   Genes: k141_49_19

2. 3'-Phospho-5'-adenylyl sulfate 3'-phosphohydrolase (BPNT2), EC 3.1.3.7
   H2O + 3'-Phosphoadenylyl sulfate => Adenosine 5'-phosphosulfate + Phosphate  (cytosol)
   Genes: k141_55_85

3. Adenylate kinase (CPK1)
   CMP + CTP <=> 2 CDP  (cytosol)
   Genes: k141_49_19

4. Adenylate kinase (CYTK2_1)
   CTP + DCMP <=> CDP + DCDP  (cytosol)
   Genes: k141_49_19

5. Nucleoside-diphosphatase (dUDP) (NDP8), EC 3.6.1.23
   DUDP + H2O => DUMP + H+ + Phosphate  (cytosol)
   Genes: k141_143_106

6. Nucleoside-diphosphate kinase (ATP dIDP) (NDPK10), EC 2.7.4.6
   ATP + DIDP; 2'-deoxyinosine-5'-diphosphate(3-) <=> ADP + DITP(4-)  (cytosol)
   Genes: k141_210_15

7. Sulfate adenylyltransferase (SADT), EC 2.7.7.4
   ATP + H+ + Sulfate => Adenosine 5'-phosphosulfate + Diphosphate  (cytosol)
   Genes: k141_243_35 or (k141_243_36 and k141_243_37)